Amino sugar and nucleotide sugar metabolism - Serratia marcescens subsp. marcescens Db11
KEGG pathway smac00520
Organism: Serratia marcescens subsp. marcescens Db11 (Prokaryotes > Bacteria > Enterobacteria > Serratia)
Projected from a reference pathway through KEGG orthologs, so not all of it need apply to this organism.
Class: Metabolism > Glycan biosynthesis and metabolism

[UDP-MurNAc biosynthesis, Fru-6P => UDP-MurNAc (module M00995, complete in this genome)]
(1) D-Fructose 6-phosphate => D-Glucosamine 6-phosphate. L-Glutamine + D-Fructose 6-phosphate <=> L-Glutamate + D-Glucosamine 6-phosphate (R00768, EC 2.6.1.16). Catalysed by glutamine---fructose-6-phosphate transaminase (isomerizing): glmS (SMDB11_4133).
(2) D-Glucosamine 6-phosphate <=> alpha-D-Glucosamine 1-phosphate. alpha-D-Glucosamine 1-phosphate <=> D-Glucosamine 6-phosphate (R02060, EC 5.4.2.10). Catalysed by phosphoglucosamine mutase: glmM (SMDB11_4537).
(3) alpha-D-Glucosamine 1-phosphate => N-Acetyl-alpha-D-glucosamine 1-phosphate. Acetyl-CoA + alpha-D-Glucosamine 1-phosphate <=> CoA + N-Acetyl-alpha-D-glucosamine 1-phosphate (R05332, EC 2.3.1.157). Catalysed by bifunctional UDP-N-acetylglucosamine pyrophosphorylase / glucosamine-1-phosphate N-acetyltransferase: glmU (SMDB11_4132).
(4) N-Acetyl-alpha-D-glucosamine 1-phosphate => UDP-N-acetyl-alpha-D-glucosamine. UTP + N-Acetyl-alpha-D-glucosamine 1-phosphate <=> Diphosphate + UDP-N-acetyl-alpha-D-glucosamine (R00416, EC 2.7.7.23). Catalysed by bifunctional UDP-N-acetylglucosamine pyrophosphorylase / glucosamine-1-phosphate N-acetyltransferase: glmU.
(5) UDP-N-acetyl-alpha-D-glucosamine => UDP-N-acetyl-3-(1-carboxyvinyl)-D-glucosamine. Phosphoenolpyruvate + UDP-N-acetyl-alpha-D-glucosamine <=> UDP-N-acetyl-3-(1-carboxyvinyl)-D-glucosamine + Orthophosphate (R00660, EC 2.5.1.7). Catalysed by UDP-N-acetylglucosamine 1-carboxyvinyltransferase: murA (SMDB11_3590).
(6) UDP-N-acetyl-3-(1-carboxyvinyl)-D-glucosamine => UDP-N-acetylmuramate. UDP-N-acetylmuramate + NAD+ <=> UDP-N-acetyl-3-(1-carboxyvinyl)-D-glucosamine + NADH + H+ (R03191, EC 1.3.1.98). Catalysed by UDP-N-acetylmuramate dehydrogenase: murB (SMDB11_4364). Alternatively: UDP-N-acetylmuramate + NADP+ <=> UDP-N-acetyl-3-(1-carboxyvinyl)-D-glucosamine + NADPH + H+ (R03192, EC 1.3.1.98). Catalysed by UDP-N-acetylmuramate dehydrogenase: murB.

[UDP-Glc biosynthesis, Glc => UDP-Glc (module M00549, complete in this genome)]
(1) alpha-D-Glucose => alpha-D-Glucose 6-phosphate. ATP + alpha-D-Glucose <=> ADP + alpha-D-Glucose 6-phosphate (R01786, EC 2.7.1.2). Catalysed by glucokinase: glk (SMDB11_2810).
(2) alpha-D-Glucose 6-phosphate <=> D-Glucose 1-phosphate. D-Glucose 1-phosphate <=> alpha-D-Glucose 6-phosphate (R00959, EC 5.4.2.2). Catalysed by phosphoglucomutase: pgm (SMDB11_0484).
(3) D-Glucose 1-phosphate <=> UDP-glucose. UTP + D-Glucose 1-phosphate <=> Diphosphate + UDP-glucose (R00289, EC 2.7.7.9). Catalysed by UTP--glucose-1-phosphate uridylyltransferase: SMDB11_0848, SMDB11_0849, galU (SMDB11_1978).

[GDP-Man biosynthesis, Fru-6P => GDP-Man (module M01000, complete in this genome)]
(1) D-Fructose 6-phosphate <=> D-Mannose 6-phosphate. D-Mannose 6-phosphate <=> D-Fructose 6-phosphate (R00772, EC 5.3.1.8). Catalysed by mannose-6-phosphate isomerase: manA (SMDB11_1534).
(2) D-Mannose 6-phosphate <=> D-Mannose 1-phosphate (R01818, EC 5.4.2.8). Catalysed by phosphomannomutase: cpsG (SMDB11_0869), manB2 (SMDB11_0872).
(3) D-Mannose 1-phosphate <=> GDP-mannose. GTP + D-Mannose 1-phosphate <=> Diphosphate + GDP-mannose (R00885, EC 2.7.7.13). Catalysed by mannose-1-phosphate guanylyltransferase: SMDB11_0868, manC2 (SMDB11_0871).

[UDP-Gal biosynthesis, Gal => UDP-Gal (module M00554, complete in this genome)]
(1) alpha-D-Galactose => alpha-D-Galactose 1-phosphate. ATP + alpha-D-Galactose <=> ADP + alpha-D-Galactose 1-phosphate (R01092, EC 2.7.1.6). Catalysed by galactokinase: galK (SMDB11_0538).
(2) alpha-D-Galactose 1-phosphate <=> UDP-alpha-D-galactose. UDP-glucose + alpha-D-Galactose 1-phosphate <=> D-Glucose 1-phosphate + UDP-alpha-D-galactose (R00955, EC 2.7.7.12). Catalysed by UDPglucose--hexose-1-phosphate uridylyltransferase: galT (SMDB11_0539).

[UDP-GlcA/GalA biosynthesis, UDP-Glc => UDP-GlcA => UDP-GalA (module M00999, complete in this genome)]
(1) UDP-glucose => UDP-glucuronate. UDP-glucose + H2O + 2 NAD+ <=> UDP-glucuronate + 2 NADH + 2 H+ (R00286, EC 1.1.1.22). Catalysed by UDPglucose 6-dehydrogenase: ugd (SMDB11_1977).
(2) UDP-glucuronate <=> UDP-D-galacturonate (R01385, EC 5.1.3.6). Catalysed by UDP-glucuronate 4-epimerase: uge (SMDB11_1976).

[Further reactions]
- 1,6-Anhydro-N-acetyl-beta-muramate => N-Acetylmuramic acid 6-phosphate. ATP + 1,6-Anhydro-N-acetyl-beta-muramate + H2O <=> ADP + N-Acetylmuramic acid 6-phosphate (R12755, EC 2.7.1.170). Catalysed by anhydro-N-acetylmuramic acid kinase: anmK (SMDB11_1490).
- N-Acetyl-D-glucosamine => N-Acetyl-D-glucosamine 6-phosphate. ATP + N-Acetyl-D-glucosamine <=> ADP + N-Acetyl-D-glucosamine 6-phosphate (R01201, EC 2.7.1.59). Catalysed by N-acetylglucosamine kinase: nagK (SMDB11_1281), SMDB11_1822.
- UDP-glucose <=> UDP-alpha-D-galactose (R00291, EC 5.1.3.2). Catalysed by UDP-glucose 4-epimerase: galE (SMDB11_0870).
- D-Glucosamine 6-phosphate => D-Fructose 6-phosphate. D-Glucosamine 6-phosphate + H2O <=> D-Fructose 6-phosphate + Ammonia (R00765, EC 3.5.99.6). Catalysed by glucosamine-6-phosphate deaminase: nagB (SMDB11_0472).
- UDP-N-acetyl-alpha-D-glucosamine <=> UDP-N-acetyl-D-mannosamine (R00420, EC 5.1.3.14). Catalysed by UDP-N-acetylglucosamine 2-epimerase (non-hydrolysing): rffE (SMDB11_4267).
- Chitin => N-Acetyl-D-glucosamine. Chitin + H2O <=> N-Acetyl-D-glucosamine + Chitin (R01206, EC 3.2.1.14). Catalysed by chitinase: chiC (SMDB11_0468), SMDB11_1994, chiB (SMDB11_2875), chiA (SMDB11_4243).
- N-Acetyl-D-mannosamine 6-phosphate <=> N-Acetyl-D-glucosamine 6-phosphate. N-Acetyl-D-glucosamine 6-phosphate <=> N-Acetyl-D-mannosamine 6-phosphate (R02087, EC 5.1.3.9). Catalysed by N-acylglucosamine-6-phosphate 2-epimerase: SMDB11_0956.
- N-Acetyl-D-glucosamine 6-phosphate => D-Glucosamine 6-phosphate. N-Acetyl-D-glucosamine 6-phosphate + H2O <=> D-Glucosamine 6-phosphate + Acetate (R02059, EC 3.5.1.25). Catalysed by N-acetylglucosamine-6-phosphate deacetylase: nagA (SMDB11_0471).
- N-Acetyl-D-glucosamine => N-Acetyl-D-glucosamine 6-phosphate. Protein N(pi)-phospho-L-histidine + N-Acetyl-D-glucosamine <=> Protein histidine + N-Acetyl-D-glucosamine 6-phosphate (R05199, EC 2.7.1.193). Catalysed by sugar PTS system EIIA component: crr (SMDB11_2846); N-acetylglucosamine PTS system EIICBA or EIICB component: nagE (SMDB11_0473).
- Chitin => Chitobiose. Chitin + H2O <=> Chitobiose + Chitin (R02334, EC 3.2.1.14). Catalysed by chitinase: chiC, SMDB11_1994, chiB, chiA.
- Chitobiose => N-Acetyl-D-glucosamine. Chitobiose + H2O <=> 2 N-Acetyl-D-glucosamine (R00022, EC 3.2.1.52). Catalysed by beta-N-acetylhexosaminidase: nagZ (SMDB11_1190), SMDB11_1542; hexosaminidase: chb (SMDB11_0477), SMDB11_4602.
- N-Acetylmuramic acid 6-phosphate <=> N-Acetyl-D-glucosamine 6-phosphate. (R)-Lactate + N-Acetyl-D-glucosamine 6-phosphate <=> N-Acetylmuramic acid 6-phosphate + H2O (R08555, EC 4.2.1.126). Catalysed by N-acetylmuramic acid 6-phosphate etherase: SMDB11_3048.
- N-Acetylmuramate => N-Acetylmuramic acid 6-phosphate. N-Acetylmuramate + Protein N(pi)-phospho-L-histidine <=> N-Acetylmuramic acid 6-phosphate + Protein histidine (R08559, EC 2.7.1.192). Catalysed by sugar PTS system EIIA component: crr.
- alpha-D-Glucose 6-phosphate <=> beta-D-Fructose 6-phosphate (R02740, EC 5.3.1.9). Catalysed by glucose-6-phosphate isomerase: pgi (SMDB11_3732).
- alpha-D-Glucose 6-phosphate <=> D-Fructose 6-phosphate (R13199, EC 5.3.1.9). Catalysed by glucose-6-phosphate isomerase: pgi.
- D-Glucose 1-phosphate <=> ADP-glucose. ATP + D-Glucose 1-phosphate <=> Diphosphate + ADP-glucose (R00948, EC 2.7.7.27). Catalysed by glucose-1-phosphate adenylyltransferase: glgC (SMDB11_3889).
- D-Glucose 1-phosphate => dTDP-glucose. dTTP + D-Glucose 1-phosphate <=> Diphosphate + dTDP-glucose (R02328, EC 2.7.7.24). Catalysed by glucose-1-phosphate thymidylyltransferase: rffH (SMDB11_4270), SMDB11_4638.
- D-Mannose => D-Mannose 6-phosphate. Protein N(pi)-phospho-L-histidine + D-Mannose <=> Protein histidine + D-Mannose 6-phosphate (R02630, EC 2.7.1.191). Catalysed by mannose PTS system EIIAB component: manX (SMDB11_2087); mannose PTS system EIIC component: manY (SMDB11_2088); mannose PTS system EIID component: manZ (SMDB11_2089).
- D-Fructose => D-Fructose 6-phosphate. ATP + D-Fructose <=> ADP + D-Fructose 6-phosphate (R00760, EC 2.7.1.4). Catalysed by fructokinase: mak (SMDB11_0295), scrK (SMDB11_3474).
- D-Glucose => alpha-D-Glucose 6-phosphate. Protein N(pi)-phospho-L-histidine + D-Glucose <=> Protein histidine + alpha-D-Glucose 6-phosphate (R02738, EC 2.7.1.199). Catalysed by sugar PTS system EIIA component: crr; glucose PTS system EIICB or EIICBA component: ptsG (SMDB11_1172); maltose/glucose PTS system EIICB component: SMDB11_0955, malX (SMDB11_1527).
- N-Acetyl-D-galactosamine => N-Acetyl-D-galactosamine 6-phosphate. N-Acetyl-D-galactosamine + Protein N(pi)-phospho-L-histidine <=> N-Acetyl-D-galactosamine 6-phosphate + Protein histidine (R08366, EC 2.7.1.-). Catalysed by N-acetylgalactosamine PTS system EIIA component: agaF (SMDB11_3237); N-acetylgalactosamine PTS system EIIB component: agaV (SMDB11_3240); N-acetylgalactosamine PTS system EIIC component: agaW (SMDB11_3239); N-acetylgalactosamine PTS system EIID component: agaE (SMDB11_3238).
- D-Galactosamine => D-Galactosamine 6-phosphate. D-Galactosamine + Protein N(pi)-phospho-L-histidine <=> D-Galactosamine 6-phosphate + Protein histidine (R08367, EC 2.7.1.-). Catalysed by N-acetylgalactosamine PTS system EIIA component: agaF.

[Compounds on the reference map, across all species]
UDP-glucose; D-Glucose; UDP-N-acetyl-alpha-D-glucosamine; UDP-alpha-D-galactose; D-Fructose 6-phosphate; D-Fructose; GDP-mannose; D-Glucose 1-phosphate; N-Acetyl-D-glucosamine; D-Mannose; UDP-glucuronate; D-Xylose; UDP-D-xylose; D-Glucuronate; UDP-N-acetyl-D-galactosamine; D-Arabinose; L-Arabinose; alpha-D-Glucose; D-Mannose 6-phosphate; GDP-L-fucose; D-Glucosamine; D-Galacturonate; D-Glucosamine 6-phosphate; N-Acetyl-D-glucosamine 6-phosphate; GDP-glucose; alpha-D-Galactose 1-phosphate; Chitin; ADP-glucose; CDP-glucose; UDP-D-galacturonate; D-Mannose 1-phosphate; N-Acetyl-D-mannosamine; alpha-D-Glucose 6-phosphate; Pectin; Chitosan; dTDP-glucose; UDP-L-arabinose; GDP-D-mannuronate; alpha-D-Galactose; L-Fucose; UDP-N-acetylmuramate; N-Acetyl-D-galactosamine; UDP-N-acetyl-D-mannosamine; UDP-apiose; Chitobiose; D-Galactosamine; GDP-L-galactose; 1,4-beta-D-Xylan; Arabinan; N-Acetylmuramate; L-Fucose 1-phosphate; UDP-alpha-D-galactofuranose; alpha-D-Xylose 1-phosphate; beta-L-Arabinose 1-phosphate; 1-Phospho-alpha-D-galacturonate; N-Acetyl-D-mannosamine 6-phosphate; N-Acetyl-alpha-D-glucosamine 1-phosphate; UDP-N-acetyl-3-(1-carboxyvinyl)-D-glucosamine; D-Glucuronate 1-phosphate; D-Glucosaminide; alpha-D-Glucosamine 1-phosphate; N-Acetyl-D-galactosamine 6-phosphate; D-Galactosamine 6-phosphate; UDP-6-sulfoquinovose; GDP-L-gulose; alpha-D-Arabinopyranose 1-phosphate; N-Acetylmuramic acid 6-phosphate; GDP-D-arabinopyranose; N-Acetyl-alpha-D-galactosamine 1-phosphate; UDP-L-arabinofuranose; 1,6-Anhydro-N-acetyl-beta-muramate; N-Acetylmuramic acid alpha-1-phosphate; alpha-D-Galactosamine 1-phosphate

[Modules complete in this genome]
- UDP-Glc biosynthesis, Glc => UDP-Glc (M00549)
- UDP-Gal biosynthesis, Gal => UDP-Gal (M00554)
- UDP-GlcNAc biosynthesis, prokaryotes, Fru-6P => UDP-GlcNAc (M00909)
- UDP-MurNAc biosynthesis, Fru-6P => UDP-MurNAc (M00995)
- UDP-GlcA/GalA biosynthesis, UDP-Glc => UDP-GlcA => UDP-GalA (M00999)
- GDP-Man biosynthesis, Fru-6P => GDP-Man (M01000)

[Related pathways]
- Glycolysis / Gluconeogenesis; Pentose and glucuronate interconversions; Fructose and mannose metabolism; Galactose metabolism; Ascorbate and aldarate metabolism; Starch and sucrose metabolism; Streptomycin biosynthesis; Polyketide sugar unit biosynthesis; Acarbose and validamycin biosynthesis; Lipopolysaccharide biosynthesis; Biosynthesis of various nucleotide sugars; Peptidoglycan biosynthesis
